One subsystem of 626522.11 (emmamglass/ProbioticsAndWomensHealth), a genome-scale metabolic model of Alloprevotella tannerae ATCC 51259: 9 reactions and 7 genes.
The model file names no subsystems; reactions are grouped by the subsystem or pathway that their identifiers have in BiGG, VMH, KEGG or MetaCyc, so a group may be only a fragment of its pathway.
Gene identifiers with a prefix, such as bcae:A4V03_19245, appear to be sequence matches in KEGG and can belong to other species.

1. Tyrosine Transaminase, EC 2.6.1.1, 2.6.1.5, 2.6.1.57
   L-Tyrosine + 2-Oxoglutarate <-> p-hydroxyphenylpyruvate + L-Glutamate  (cytosol)
   Genes: bcae:A4V03_19245 or pdi:BDI_2026 or bsa:Bacsa_1547

2. rxn04673, EC 2.5.1.-
   1-4-Dihydroxy-2-naphthoate + Phytyl diphosphate -> Demethylphylloquinone + CO2 + PPi + 2 H+  (cytosol)
   Genes: alq:C7Y71_005820

3. rxn04674, EC 2.1.1.163
   S-Adenosyl-L-methionine + Demethylphylloquinone -> Vitamin K1 + S-Adenosyl-homocysteine + H+  (cytosol)
   Genes: alq:C7Y71_011005

4. R08774, EC 2.1.1.201
   2-Polyprenyl-6-methoxy-1,4-benzoquinone + S-Adenosyl-L-methionine <-> 2-Polyprenyl-3-methyl-6-methoxy-1,4-benzoquinone + S-Adenosyl-homocysteine + H+  (cytosol)
   Genes: alq:C7Y71_011005

5. S-Adenosyl-L-Methione:Demethylmenaquinone Methyltransferase, EC 2.1.1.163
   S-Adenosyl-L-methionine + 2dmmq7 <-> mql7 + S-Adenosyl-homocysteine + H+  (cytosol)
   Genes: alq:C7Y71_011005

6. S-adenosyl-L-methione:demethylmenaquinol methyltransferase, EC 2.1.1.163
   Demethylmenaquinol + S-Adenosyl-L-methionine <-> Menaquinol + S-Adenosyl-homocysteine + H+  (cytosol)
   Genes: alq:C7Y71_011005

7. rxn03397_c, EC 2.1.1.201
   2-Octaprenyl-6-methoxy-1,4-benzoquinone + S-Adenosyl-L-methionine -> 2-Octaprenyl-3-methyl-6-methoxy-1,4-benzoquinone + S-Adenosyl-homocysteine + H+  (cytosol)
   Genes: alq:C7Y71_011005

8. 4-Hydroxybenzoyl-CoA hydrolase, EC 3.1.2.23
   4-Hydroxybenzoyl-CoA + H2O -> 4-Hydroxybenzoate + CoA + H+  (cytosol)
   Genes: pleo:OHA_1_04276

9. chorismate pyruvate-lyase (4-hydroxybenzoate-forming), EC 4.1.3.40
   Chorismate -> Pyruvate + 4-Hydroxybenzoate  (cytosol)
   Genes: agl:PYTT_0059

Genes: bcae:A4V03_19245, pdi:BDI_2026, bsa:Bacsa_1547, alq:C7Y71_005820, alq:C7Y71_011005, pleo:OHA_1_04276, agl:PYTT_0059

Subsystem: Ubiquinone and other terpenoid-quinone biosynthesis